ecModel_batch (SysBioChalmers/EnzymeConstrained_humanModels): Keratan sulfate biosynthesis (part 2 of 2)
Organism: Homo sapiens
303 reactions and 19 genes.

- 5.4616e-08 prot_O60909 [extracellular] + pmet_HMR_7346 [Golgi apparatus] -> keratan sulfate I biosynthesis, precursor 12 [Golgi apparatus] + UDP [Golgi apparatus]. (No2), encoded by B4GALT2.
- 5.4616e-08 prot_O43286 [extracellular] + pmet_HMR_7346 [Golgi apparatus] -> keratan sulfate I biosynthesis, precursor 12 [Golgi apparatus] + UDP [Golgi apparatus]. (No3), encoded by B4GALT5.
- 5.4616e-08 prot_O60512 [extracellular] + pmet_HMR_7346 [Golgi apparatus] -> keratan sulfate I biosynthesis, precursor 12 [Golgi apparatus] + UDP [Golgi apparatus]. (No4), encoded by B4GALT3.
- 0.00053419 prot_Q8NCG5 [extracellular] + pmet_HMR_7345 [Golgi apparatus] -> keratan sulfate I biosynthesis, precursor 11 [Golgi apparatus] + PAP [Golgi apparatus]. (No2), encoded by CHST4.
- 0.00053419 prot_Q9Y4C5 [extracellular] + pmet_HMR_7345 [Golgi apparatus] -> keratan sulfate I biosynthesis, precursor 11 [Golgi apparatus] + PAP [Golgi apparatus]. (No3), encoded by CHST2.
- 0.00053419 prot_Q9GZX3 [extracellular] + pmet_HMR_7345 [Golgi apparatus] -> keratan sulfate I biosynthesis, precursor 11 [Golgi apparatus] + PAP [Golgi apparatus]. (No4), encoded by CHST6.
- 0.00029869 prot_O43505 [extracellular] + pmet_HMR_7344 [Golgi apparatus] -> keratan sulfate I biosynthesis, precursor 10 [Golgi apparatus] + UDP [Golgi apparatus]. (No2), encoded by B4GAT1.
- 0.00029869 prot_Q67FW5 [extracellular] + pmet_HMR_7344 [Golgi apparatus] -> keratan sulfate I biosynthesis, precursor 10 [Golgi apparatus] + UDP [Golgi apparatus]. (No3), encoded by QTGAL.
- 0.00029869 prot_Q7Z7M8 [extracellular] + pmet_HMR_7344 [Golgi apparatus] -> keratan sulfate I biosynthesis, precursor 10 [Golgi apparatus] + UDP [Golgi apparatus]. (No4), encoded by B3GNT8.
- 0.0015694 prot_Q9Y2A9 [extracellular] + pmet_HMR_7344 [Golgi apparatus] -> keratan sulfate I biosynthesis, precursor 10 [Golgi apparatus] + UDP [Golgi apparatus]. (No5), encoded by B3GNT3.
- 5.4616e-08 prot_O60909 [extracellular] + pmet_HMR_7343 [Golgi apparatus] -> keratan sulfate I biosynthesis, precursor 9 [Golgi apparatus] + UDP [Golgi apparatus]. (No2), encoded by B4GALT2.
- 5.4616e-08 prot_O43286 [extracellular] + pmet_HMR_7343 [Golgi apparatus] -> keratan sulfate I biosynthesis, precursor 9 [Golgi apparatus] + UDP [Golgi apparatus]. (No3), encoded by B4GALT5.
- 5.4616e-08 prot_O60512 [extracellular] + pmet_HMR_7343 [Golgi apparatus] -> keratan sulfate I biosynthesis, precursor 9 [Golgi apparatus] + UDP [Golgi apparatus]. (No4), encoded by B4GALT3.
- 0.00053419 prot_Q8NCG5 [extracellular] + pmet_HMR_7342 [Golgi apparatus] -> keratan sulfate I biosynthesis, precursor 8 [Golgi apparatus] + PAP [Golgi apparatus]. (No2), encoded by CHST4.
- 0.00053419 prot_Q9Y4C5 [extracellular] + pmet_HMR_7342 [Golgi apparatus] -> keratan sulfate I biosynthesis, precursor 8 [Golgi apparatus] + PAP [Golgi apparatus]. (No3), encoded by CHST2.
- 0.00053419 prot_Q9GZX3 [extracellular] + pmet_HMR_7342 [Golgi apparatus] -> keratan sulfate I biosynthesis, precursor 8 [Golgi apparatus] + PAP [Golgi apparatus]. (No4), encoded by CHST6.
- 0.00029869 prot_O43505 [extracellular] + pmet_HMR_7341 [Golgi apparatus] -> keratan sulfate I biosynthesis, precursor 7 [Golgi apparatus] + UDP [Golgi apparatus]. (No2), encoded by B4GAT1.
- 0.00029869 prot_Q67FW5 [extracellular] + pmet_HMR_7341 [Golgi apparatus] -> keratan sulfate I biosynthesis, precursor 7 [Golgi apparatus] + UDP [Golgi apparatus]. (No3), encoded by QTGAL.
- 0.00029869 prot_Q7Z7M8 [extracellular] + pmet_HMR_7341 [Golgi apparatus] -> keratan sulfate I biosynthesis, precursor 7 [Golgi apparatus] + UDP [Golgi apparatus]. (No4), encoded by B3GNT8.
- 0.0015694 prot_Q9Y2A9 [extracellular] + pmet_HMR_7341 [Golgi apparatus] -> keratan sulfate I biosynthesis, precursor 7 [Golgi apparatus] + UDP [Golgi apparatus]. (No5), encoded by B3GNT3.
- 5.4616e-08 prot_O60909 [extracellular] + pmet_HMR_7340 [Golgi apparatus] -> keratan sulfate I biosynthesis, precursor 6 [Golgi apparatus] + UDP [Golgi apparatus]. (No2), encoded by B4GALT2.
- 5.4616e-08 prot_O43286 [extracellular] + pmet_HMR_7340 [Golgi apparatus] -> keratan sulfate I biosynthesis, precursor 6 [Golgi apparatus] + UDP [Golgi apparatus]. (No3), encoded by B4GALT5.
- 5.4616e-08 prot_O60512 [extracellular] + pmet_HMR_7340 [Golgi apparatus] -> keratan sulfate I biosynthesis, precursor 6 [Golgi apparatus] + UDP [Golgi apparatus]. (No4), encoded by B4GALT3.
- pmet_HMR_7339 [Golgi apparatus] + 0.00053419 prot_Q8NCG5 [extracellular] -> keratan sulfate I biosynthesis, precursor 5 [Golgi apparatus] + PAP [Golgi apparatus]. (No2), encoded by CHST4.
- pmet_HMR_7339 [Golgi apparatus] + 0.00053419 prot_Q9Y4C5 [extracellular] -> keratan sulfate I biosynthesis, precursor 5 [Golgi apparatus] + PAP [Golgi apparatus]. (No3), encoded by CHST2.
- pmet_HMR_7339 [Golgi apparatus] + 0.00053419 prot_Q9GZX3 [extracellular] -> keratan sulfate I biosynthesis, precursor 5 [Golgi apparatus] + PAP [Golgi apparatus]. (No4), encoded by CHST6.
- 0.00029869 prot_O43505 [extracellular] + pmet_HMR_7338 [Golgi apparatus] -> keratan sulfate I biosynthesis, precursor 4 [Golgi apparatus] + UDP [Golgi apparatus]. (No2), encoded by B4GAT1.
- 0.00029869 prot_Q67FW5 [extracellular] + pmet_HMR_7338 [Golgi apparatus] -> keratan sulfate I biosynthesis, precursor 4 [Golgi apparatus] + UDP [Golgi apparatus]. (No3), encoded by QTGAL.
- 0.00029869 prot_Q7Z7M8 [extracellular] + pmet_HMR_7338 [Golgi apparatus] -> keratan sulfate I biosynthesis, precursor 4 [Golgi apparatus] + UDP [Golgi apparatus]. (No4), encoded by B3GNT8.
- 0.0015694 prot_Q9Y2A9 [extracellular] + pmet_HMR_7338 [Golgi apparatus] -> keratan sulfate I biosynthesis, precursor 4 [Golgi apparatus] + UDP [Golgi apparatus]. (No5), encoded by B3GNT3.
- 5.4616e-08 prot_O60909 [extracellular] + pmet_HMR_7337 [Golgi apparatus] -> keratan sulfate I biosynthesis, precursor 3 [Golgi apparatus] + UDP [Golgi apparatus]. (No2), encoded by B4GALT2.
- 5.4616e-08 prot_O43286 [extracellular] + pmet_HMR_7337 [Golgi apparatus] -> keratan sulfate I biosynthesis, precursor 3 [Golgi apparatus] + UDP [Golgi apparatus]. (No3), encoded by B4GALT5.
- 5.4616e-08 prot_O60512 [extracellular] + pmet_HMR_7337 [Golgi apparatus] -> keratan sulfate I biosynthesis, precursor 3 [Golgi apparatus] + UDP [Golgi apparatus]. (No4), encoded by B4GALT3.
- 0.00029869 prot_O43505 [extracellular] + pmet_HMR_7336 [Golgi apparatus] -> keratan sulfate I biosynthesis, precursor 2 [Golgi apparatus] + UDP [Golgi apparatus]. (No2), encoded by B4GAT1.
- 0.00029869 prot_Q67FW5 [extracellular] + pmet_HMR_7336 [Golgi apparatus] -> keratan sulfate I biosynthesis, precursor 2 [Golgi apparatus] + UDP [Golgi apparatus]. (No3), encoded by QTGAL.
- 0.00029869 prot_Q7Z7M8 [extracellular] + pmet_HMR_7336 [Golgi apparatus] -> keratan sulfate I biosynthesis, precursor 2 [Golgi apparatus] + UDP [Golgi apparatus]. (No4), encoded by B3GNT8.
- 0.0015694 prot_Q9Y2A9 [extracellular] + pmet_HMR_7336 [Golgi apparatus] -> keratan sulfate I biosynthesis, precursor 2 [Golgi apparatus] + UDP [Golgi apparatus]. (No5), encoded by B3GNT3.
- pmet_HMR_7335 [Golgi apparatus] + 8.6806e-06 prot_Q11203 [extracellular] -> CMP [Golgi apparatus] + keratan sulfate I biosynthesis, precursor 1 [Golgi apparatus]. (No2), encoded by ST3GAL3.
- CMP-N-acetylneuraminate + core 2 -> pmet_HMR_7442 in the Golgi apparatus. (arm), encoded by ST3GAL1 or ST3GAL4 or ST3GAL2.
- 8.6806e-06 prot_Q11201 [extracellular] + pmet_HMR_7442 [Golgi apparatus] -> CMP [Golgi apparatus] + keratan sulfate II biosynthesis, precursor 1 [Golgi apparatus]. (No1), encoded by ST3GAL1.
- keratan sulfate II biosynthesis, precursor 1 + UDP-galactose -> pmet_HMR_7443 in the Golgi apparatus. (arm), encoded by B4GALT1 or B4GALT2 or B4GALT5 or B4GALT3.
- 5.4616e-08 prot_P15291 [extracellular] + pmet_HMR_7443 [Golgi apparatus] -> keratan sulfate II biosynthesis, precursor 2 [Golgi apparatus] + UDP [Golgi apparatus]. (No1), encoded by B4GALT1.
- keratan sulfate II biosynthesis, precursor 2 + UDP-N-acetylglucosamine -> pmet_HMR_7444 in the Golgi apparatus. (arm), encoded by B3GNT2 or B4GAT1 or QTGAL or B3GNT8 or B3GNT3.
- 0.0015694 prot_Q9NY97 [extracellular] + pmet_HMR_7444 [Golgi apparatus] -> keratan sulfate II biosynthesis, precursor 3 [Golgi apparatus] + UDP [Golgi apparatus]. (No1), encoded by B3GNT2.
- keratan sulfate II biosynthesis, precursor 3 + UDP-galactose -> pmet_HMR_7445 in the Golgi apparatus. (arm), encoded by B4GALT1 or B4GALT2 or B4GALT5 or B4GALT3.
- 5.4616e-08 prot_P15291 [extracellular] + pmet_HMR_7445 [Golgi apparatus] -> keratan sulfate II biosynthesis, precursor 4 [Golgi apparatus] + UDP [Golgi apparatus]. (No1), encoded by B4GALT1.
- keratan sulfate II biosynthesis, precursor 4 + UDP-N-acetylglucosamine -> pmet_HMR_7446 in the Golgi apparatus. (arm), encoded by B3GNT2 or B4GAT1 or QTGAL or B3GNT8 or B3GNT3.
- 0.0015694 prot_Q9NY97 [extracellular] + pmet_HMR_7446 [Golgi apparatus] -> keratan sulfate II biosynthesis, precursor 5 [Golgi apparatus] + UDP [Golgi apparatus]. (No1), encoded by B3GNT2.
- keratan sulfate II biosynthesis, precursor 5 + PAPS -> pmet_HMR_7447 in the Golgi apparatus. (arm), encoded by CHST5 or CHST4 or CHST2 or CHST6.
- 0.00053419 prot_Q9GZS9 [extracellular] + pmet_HMR_7447 [Golgi apparatus] -> keratan sulfate II biosynthesis, precursor 6 [Golgi apparatus] + PAP [Golgi apparatus]. (No1), encoded by CHST5.
- keratan sulfate II biosynthesis, precursor 6 + UDP-galactose -> pmet_HMR_7448 in the Golgi apparatus. (arm), encoded by B4GALT1 or B4GALT2 or B4GALT5 or B4GALT3.
- 5.4616e-08 prot_P15291 [extracellular] + pmet_HMR_7448 [Golgi apparatus] -> keratan sulfate II biosynthesis, precursor 7 [Golgi apparatus] + UDP [Golgi apparatus]. (No1), encoded by B4GALT1.
- keratan sulfate II biosynthesis, precursor 7 + UDP-N-acetylglucosamine -> pmet_HMR_7449 in the Golgi apparatus. (arm), encoded by B3GNT2 or B4GAT1 or QTGAL or B3GNT8 or B3GNT3.
- 0.0015694 prot_Q9NY97 [extracellular] + pmet_HMR_7449 [Golgi apparatus] -> keratan sulfate II biosynthesis, precursor 8 [Golgi apparatus] + UDP [Golgi apparatus]. (No1), encoded by B3GNT2.
- keratan sulfate II biosynthesis, precursor 8 + PAPS -> pmet_HMR_7450 in the Golgi apparatus. (arm), encoded by CHST5 or CHST4 or CHST2 or CHST6.
- 0.00053419 prot_Q9GZS9 [extracellular] + pmet_HMR_7450 [Golgi apparatus] -> keratan sulfate II biosynthesis, precursor 9 [Golgi apparatus] + PAP [Golgi apparatus]. (No1), encoded by CHST5.
- keratan sulfate II biosynthesis, precursor 9 + UDP-galactose -> pmet_HMR_7451 in the Golgi apparatus. (arm), encoded by B4GALT1 or B4GALT2 or B4GALT5 or B4GALT3.
- 5.4616e-08 prot_P15291 [extracellular] + pmet_HMR_7451 [Golgi apparatus] -> keratan sulfate II biosynthesis, precursor 10 [Golgi apparatus] + UDP [Golgi apparatus]. (No1), encoded by B4GALT1.
- keratan sulfate II biosynthesis, precursor 10 + PAPS -> pmet_HMR_7452 in the Golgi apparatus. (arm), encoded by CHST3 or CHST7.
- 1.0769 prot_Q7LGC8 [extracellular] + pmet_HMR_7452 [Golgi apparatus] -> keratan sulfate II (core 2-linked) [Golgi apparatus] + PAP [Golgi apparatus]. (No1), encoded by CHST3.
- 1.0769 prot_Q9NS84 [extracellular] + pmet_HMR_7452 [Golgi apparatus] -> keratan sulfate II (core 2-linked) [Golgi apparatus] + PAP [Golgi apparatus]. (No2), encoded by CHST7.
- 5.4616e-08 prot_O60909 [extracellular] + pmet_HMR_7451 [Golgi apparatus] -> keratan sulfate II biosynthesis, precursor 10 [Golgi apparatus] + UDP [Golgi apparatus]. (No2), encoded by B4GALT2.
- 5.4616e-08 prot_O43286 [extracellular] + pmet_HMR_7451 [Golgi apparatus] -> keratan sulfate II biosynthesis, precursor 10 [Golgi apparatus] + UDP [Golgi apparatus]. (No3), encoded by B4GALT5.
- 5.4616e-08 prot_O60512 [extracellular] + pmet_HMR_7451 [Golgi apparatus] -> keratan sulfate II biosynthesis, precursor 10 [Golgi apparatus] + UDP [Golgi apparatus]. (No4), encoded by B4GALT3.
- 0.00053419 prot_Q8NCG5 [extracellular] + pmet_HMR_7450 [Golgi apparatus] -> keratan sulfate II biosynthesis, precursor 9 [Golgi apparatus] + PAP [Golgi apparatus]. (No2), encoded by CHST4.
- 0.00053419 prot_Q9Y4C5 [extracellular] + pmet_HMR_7450 [Golgi apparatus] -> keratan sulfate II biosynthesis, precursor 9 [Golgi apparatus] + PAP [Golgi apparatus]. (No3), encoded by CHST2.
- 0.00053419 prot_Q9GZX3 [extracellular] + pmet_HMR_7450 [Golgi apparatus] -> keratan sulfate II biosynthesis, precursor 9 [Golgi apparatus] + PAP [Golgi apparatus]. (No4), encoded by CHST6.
- 0.00029869 prot_O43505 [extracellular] + pmet_HMR_7449 [Golgi apparatus] -> keratan sulfate II biosynthesis, precursor 8 [Golgi apparatus] + UDP [Golgi apparatus]. (No2), encoded by B4GAT1.
- 0.00029869 prot_Q67FW5 [extracellular] + pmet_HMR_7449 [Golgi apparatus] -> keratan sulfate II biosynthesis, precursor 8 [Golgi apparatus] + UDP [Golgi apparatus]. (No3), encoded by QTGAL.
- 0.00029869 prot_Q7Z7M8 [extracellular] + pmet_HMR_7449 [Golgi apparatus] -> keratan sulfate II biosynthesis, precursor 8 [Golgi apparatus] + UDP [Golgi apparatus]. (No4), encoded by B3GNT8.
- 0.0015694 prot_Q9Y2A9 [extracellular] + pmet_HMR_7449 [Golgi apparatus] -> keratan sulfate II biosynthesis, precursor 8 [Golgi apparatus] + UDP [Golgi apparatus]. (No5), encoded by B3GNT3.
- 5.4616e-08 prot_O60909 [extracellular] + pmet_HMR_7448 [Golgi apparatus] -> keratan sulfate II biosynthesis, precursor 7 [Golgi apparatus] + UDP [Golgi apparatus]. (No2), encoded by B4GALT2.
- 5.4616e-08 prot_O43286 [extracellular] + pmet_HMR_7448 [Golgi apparatus] -> keratan sulfate II biosynthesis, precursor 7 [Golgi apparatus] + UDP [Golgi apparatus]. (No3), encoded by B4GALT5.
- 5.4616e-08 prot_O60512 [extracellular] + pmet_HMR_7448 [Golgi apparatus] -> keratan sulfate II biosynthesis, precursor 7 [Golgi apparatus] + UDP [Golgi apparatus]. (No4), encoded by B4GALT3.
- 0.00053419 prot_Q8NCG5 [extracellular] + pmet_HMR_7447 [Golgi apparatus] -> keratan sulfate II biosynthesis, precursor 6 [Golgi apparatus] + PAP [Golgi apparatus]. (No2), encoded by CHST4.
- 0.00053419 prot_Q9Y4C5 [extracellular] + pmet_HMR_7447 [Golgi apparatus] -> keratan sulfate II biosynthesis, precursor 6 [Golgi apparatus] + PAP [Golgi apparatus]. (No3), encoded by CHST2.
- 0.00053419 prot_Q9GZX3 [extracellular] + pmet_HMR_7447 [Golgi apparatus] -> keratan sulfate II biosynthesis, precursor 6 [Golgi apparatus] + PAP [Golgi apparatus]. (No4), encoded by CHST6.
- 0.00029869 prot_O43505 [extracellular] + pmet_HMR_7446 [Golgi apparatus] -> keratan sulfate II biosynthesis, precursor 5 [Golgi apparatus] + UDP [Golgi apparatus]. (No2), encoded by B4GAT1.
- 0.00029869 prot_Q67FW5 [extracellular] + pmet_HMR_7446 [Golgi apparatus] -> keratan sulfate II biosynthesis, precursor 5 [Golgi apparatus] + UDP [Golgi apparatus]. (No3), encoded by QTGAL.
- 0.00029869 prot_Q7Z7M8 [extracellular] + pmet_HMR_7446 [Golgi apparatus] -> keratan sulfate II biosynthesis, precursor 5 [Golgi apparatus] + UDP [Golgi apparatus]. (No4), encoded by B3GNT8.
- 0.0015694 prot_Q9Y2A9 [extracellular] + pmet_HMR_7446 [Golgi apparatus] -> keratan sulfate II biosynthesis, precursor 5 [Golgi apparatus] + UDP [Golgi apparatus]. (No5), encoded by B3GNT3.
- 5.4616e-08 prot_O60909 [extracellular] + pmet_HMR_7445 [Golgi apparatus] -> keratan sulfate II biosynthesis, precursor 4 [Golgi apparatus] + UDP [Golgi apparatus]. (No2), encoded by B4GALT2.
- 5.4616e-08 prot_O43286 [extracellular] + pmet_HMR_7445 [Golgi apparatus] -> keratan sulfate II biosynthesis, precursor 4 [Golgi apparatus] + UDP [Golgi apparatus]. (No3), encoded by B4GALT5.
- 5.4616e-08 prot_O60512 [extracellular] + pmet_HMR_7445 [Golgi apparatus] -> keratan sulfate II biosynthesis, precursor 4 [Golgi apparatus] + UDP [Golgi apparatus]. (No4), encoded by B4GALT3.
- 0.00029869 prot_O43505 [extracellular] + pmet_HMR_7444 [Golgi apparatus] -> keratan sulfate II biosynthesis, precursor 3 [Golgi apparatus] + UDP [Golgi apparatus]. (No2), encoded by B4GAT1.
- 0.00029869 prot_Q67FW5 [extracellular] + pmet_HMR_7444 [Golgi apparatus] -> keratan sulfate II biosynthesis, precursor 3 [Golgi apparatus] + UDP [Golgi apparatus]. (No3), encoded by QTGAL.
- 0.00029869 prot_Q7Z7M8 [extracellular] + pmet_HMR_7444 [Golgi apparatus] -> keratan sulfate II biosynthesis, precursor 3 [Golgi apparatus] + UDP [Golgi apparatus]. (No4), encoded by B3GNT8.
- 0.0015694 prot_Q9Y2A9 [extracellular] + pmet_HMR_7444 [Golgi apparatus] -> keratan sulfate II biosynthesis, precursor 3 [Golgi apparatus] + UDP [Golgi apparatus]. (No5), encoded by B3GNT3.
- 5.4616e-08 prot_O60909 [extracellular] + pmet_HMR_7443 [Golgi apparatus] -> keratan sulfate II biosynthesis, precursor 2 [Golgi apparatus] + UDP [Golgi apparatus]. (No2), encoded by B4GALT2.
- 5.4616e-08 prot_O43286 [extracellular] + pmet_HMR_7443 [Golgi apparatus] -> keratan sulfate II biosynthesis, precursor 2 [Golgi apparatus] + UDP [Golgi apparatus]. (No3), encoded by B4GALT5.
- 5.4616e-08 prot_O60512 [extracellular] + pmet_HMR_7443 [Golgi apparatus] -> keratan sulfate II biosynthesis, precursor 2 [Golgi apparatus] + UDP [Golgi apparatus]. (No4), encoded by B4GALT3.
- 0.00047081 prot_Q11206 [extracellular] + pmet_HMR_7442 [Golgi apparatus] -> CMP [Golgi apparatus] + keratan sulfate II biosynthesis, precursor 1 [Golgi apparatus]. (No2), encoded by ST3GAL4.
- 8.6806e-06 prot_Q16842 [extracellular] + pmet_HMR_7442 [Golgi apparatus] -> CMP [Golgi apparatus] + keratan sulfate II biosynthesis, precursor 1 [Golgi apparatus]. (No3), encoded by ST3GAL2.
- core 4 + 2 UDP-galactose -> pmet_HMR_7471 in the Golgi apparatus. (arm), encoded by B4GALT1 or B4GALT2 or B4GALT5 or B4GALT3.
- 1.0923e-07 prot_P15291 [extracellular] + pmet_HMR_7471 [Golgi apparatus] -> keratan sulfate II (core 4-linked), biosynthesis, precursor 1 [Golgi apparatus] + 2 UDP [Golgi apparatus]. (No1), encoded by B4GALT1.
- CMP-N-acetylneuraminate + keratan sulfate II (core 4-linked), biosynthesis, precursor 1 -> pmet_HMR_7472 in the Golgi apparatus. (arm), encoded by ST3GAL1 or ST3GAL4 or ST3GAL2.
- 8.6806e-06 prot_Q11201 [extracellular] + pmet_HMR_7472 [Golgi apparatus] -> CMP [Golgi apparatus] + keratan sulfate II (core 4-linked), biosynthesis, precursor 2 [Golgi apparatus]. (No1), encoded by ST3GAL1.
- keratan sulfate II (core 4-linked), biosynthesis, precursor 2 + UDP-N-acetylglucosamine -> pmet_HMR_7473 in the Golgi apparatus. (arm), encoded by B3GNT2 or B4GAT1 or QTGAL or B3GNT8 or B3GNT3.
- 0.0015694 prot_Q9NY97 [extracellular] + pmet_HMR_7473 [Golgi apparatus] -> keratan sulfate II (core 4-linked), biosynthesis, precursor 3 [Golgi apparatus] + UDP [Golgi apparatus]. (No1), encoded by B3GNT2.
- keratan sulfate II (core 4-linked), biosynthesis, precursor 3 + UDP-galactose -> pmet_HMR_7474 in the Golgi apparatus. (arm), encoded by B4GALT1 or B4GALT2 or B4GALT5 or B4GALT3.
- 5.4616e-08 prot_P15291 [extracellular] + pmet_HMR_7474 [Golgi apparatus] -> keratan sulfate II (core 4-linked), biosynthesis, precursor 4 [Golgi apparatus] + UDP [Golgi apparatus]. (No1), encoded by B4GALT1.
- keratan sulfate II (core 4-linked), biosynthesis, precursor 4 + UDP-N-acetylglucosamine -> pmet_HMR_7475 in the Golgi apparatus. (arm), encoded by B3GNT2 or B4GAT1 or QTGAL or B3GNT8 or B3GNT3.
- 0.0015694 prot_Q9NY97 [extracellular] + pmet_HMR_7475 [Golgi apparatus] -> keratan sulfate II (core 4-linked), biosynthesis, precursor 5 [Golgi apparatus] + UDP [Golgi apparatus]. (No1), encoded by B3GNT2.
- keratan sulfate II (core 4-linked), biosynthesis, precursor 5 + PAPS -> pmet_HMR_7476 in the Golgi apparatus. (arm), encoded by CHST5 or CHST4 or CHST2 or CHST6.
- 0.00053419 prot_Q9GZS9 [extracellular] + pmet_HMR_7476 [Golgi apparatus] -> keratan sulfate II (core 4-linked), biosynthesis, precursor 6 [Golgi apparatus] + PAP [Golgi apparatus]. (No1), encoded by CHST5.
- keratan sulfate II (core 4-linked), biosynthesis, precursor 6 + UDP-galactose -> pmet_HMR_7477 in the Golgi apparatus. (arm), encoded by B4GALT1 or B4GALT2 or B4GALT5 or B4GALT3.
- 5.4616e-08 prot_P15291 [extracellular] + pmet_HMR_7477 [Golgi apparatus] -> keratan sulfate II (core 4-linked), biosynthesis, precursor 7 [Golgi apparatus] + UDP [Golgi apparatus]. (No1), encoded by B4GALT1.
- keratan sulfate II (core 4-linked), biosynthesis, precursor 7 + UDP-N-acetylglucosamine -> pmet_HMR_7478 in the Golgi apparatus. (arm), encoded by B3GNT2 or B4GAT1 or QTGAL or B3GNT8 or B3GNT3.
- 0.0015694 prot_Q9NY97 [extracellular] + pmet_HMR_7478 [Golgi apparatus] -> keratan sulfate II (core 4-linked), biosynthesis, precursor 8 [Golgi apparatus] + UDP [Golgi apparatus]. (No1), encoded by B3GNT2.
- keratan sulfate II (core 4-linked), biosynthesis, precursor 8 + PAPS -> pmet_HMR_7479 in the Golgi apparatus. (arm), encoded by CHST5 or CHST4 or CHST2 or CHST6.
- 0.00053419 prot_Q9GZS9 [extracellular] + pmet_HMR_7479 [Golgi apparatus] -> keratan sulfate II (core 4-linked), biosynthesis, precursor 9 [Golgi apparatus] + PAP [Golgi apparatus]. (No1), encoded by CHST5.
- keratan sulfate II (core 4-linked), biosynthesis, precursor 9 + UDP-galactose -> pmet_HMR_7480 in the Golgi apparatus. (arm), encoded by B4GALT1 or B4GALT2 or B4GALT5 or B4GALT3.
- 5.4616e-08 prot_P15291 [extracellular] + pmet_HMR_7480 [Golgi apparatus] -> keratan sulfate II (core 4-linked), biosynthesis, precursor 10 [Golgi apparatus] + UDP [Golgi apparatus]. (No1), encoded by B4GALT1.
- keratan sulfate II (core 4-linked), biosynthesis, precursor 10 + PAPS -> pmet_HMR_7481 in the Golgi apparatus. (arm), encoded by CHST3 or CHST7.
- 1.0769 prot_Q7LGC8 [extracellular] + pmet_HMR_7481 [Golgi apparatus] -> keratan sulfate II (core 4-linked) [Golgi apparatus] + PAP [Golgi apparatus]. (No1), encoded by CHST3.
- 1.0769 prot_Q9NS84 [extracellular] + pmet_HMR_7481 [Golgi apparatus] -> keratan sulfate II (core 4-linked) [Golgi apparatus] + PAP [Golgi apparatus]. (No2), encoded by CHST7.
- 5.4616e-08 prot_O60909 [extracellular] + pmet_HMR_7480 [Golgi apparatus] -> keratan sulfate II (core 4-linked), biosynthesis, precursor 10 [Golgi apparatus] + UDP [Golgi apparatus]. (No2), encoded by B4GALT2.
- 5.4616e-08 prot_O43286 [extracellular] + pmet_HMR_7480 [Golgi apparatus] -> keratan sulfate II (core 4-linked), biosynthesis, precursor 10 [Golgi apparatus] + UDP [Golgi apparatus]. (No3), encoded by B4GALT5.
- 5.4616e-08 prot_O60512 [extracellular] + pmet_HMR_7480 [Golgi apparatus] -> keratan sulfate II (core 4-linked), biosynthesis, precursor 10 [Golgi apparatus] + UDP [Golgi apparatus]. (No4), encoded by B4GALT3.
- 0.00053419 prot_Q8NCG5 [extracellular] + pmet_HMR_7479 [Golgi apparatus] -> keratan sulfate II (core 4-linked), biosynthesis, precursor 9 [Golgi apparatus] + PAP [Golgi apparatus]. (No2), encoded by CHST4.
- 0.00053419 prot_Q9Y4C5 [extracellular] + pmet_HMR_7479 [Golgi apparatus] -> keratan sulfate II (core 4-linked), biosynthesis, precursor 9 [Golgi apparatus] + PAP [Golgi apparatus]. (No3), encoded by CHST2.
- 0.00053419 prot_Q9GZX3 [extracellular] + pmet_HMR_7479 [Golgi apparatus] -> keratan sulfate II (core 4-linked), biosynthesis, precursor 9 [Golgi apparatus] + PAP [Golgi apparatus]. (No4), encoded by CHST6.
- 0.00029869 prot_O43505 [extracellular] + pmet_HMR_7478 [Golgi apparatus] -> keratan sulfate II (core 4-linked), biosynthesis, precursor 8 [Golgi apparatus] + UDP [Golgi apparatus]. (No2), encoded by B4GAT1.
- 0.00029869 prot_Q67FW5 [extracellular] + pmet_HMR_7478 [Golgi apparatus] -> keratan sulfate II (core 4-linked), biosynthesis, precursor 8 [Golgi apparatus] + UDP [Golgi apparatus]. (No3), encoded by QTGAL.
- 0.00029869 prot_Q7Z7M8 [extracellular] + pmet_HMR_7478 [Golgi apparatus] -> keratan sulfate II (core 4-linked), biosynthesis, precursor 8 [Golgi apparatus] + UDP [Golgi apparatus]. (No4), encoded by B3GNT8.
- 0.0015694 prot_Q9Y2A9 [extracellular] + pmet_HMR_7478 [Golgi apparatus] -> keratan sulfate II (core 4-linked), biosynthesis, precursor 8 [Golgi apparatus] + UDP [Golgi apparatus]. (No5), encoded by B3GNT3.
- 5.4616e-08 prot_O60909 [extracellular] + pmet_HMR_7477 [Golgi apparatus] -> keratan sulfate II (core 4-linked), biosynthesis, precursor 7 [Golgi apparatus] + UDP [Golgi apparatus]. (No2), encoded by B4GALT2.
- 5.4616e-08 prot_O43286 [extracellular] + pmet_HMR_7477 [Golgi apparatus] -> keratan sulfate II (core 4-linked), biosynthesis, precursor 7 [Golgi apparatus] + UDP [Golgi apparatus]. (No3), encoded by B4GALT5.
- 5.4616e-08 prot_O60512 [extracellular] + pmet_HMR_7477 [Golgi apparatus] -> keratan sulfate II (core 4-linked), biosynthesis, precursor 7 [Golgi apparatus] + UDP [Golgi apparatus]. (No4), encoded by B4GALT3.
- 0.00053419 prot_Q8NCG5 [extracellular] + pmet_HMR_7476 [Golgi apparatus] -> keratan sulfate II (core 4-linked), biosynthesis, precursor 6 [Golgi apparatus] + PAP [Golgi apparatus]. (No2), encoded by CHST4.
- 0.00053419 prot_Q9Y4C5 [extracellular] + pmet_HMR_7476 [Golgi apparatus] -> keratan sulfate II (core 4-linked), biosynthesis, precursor 6 [Golgi apparatus] + PAP [Golgi apparatus]. (No3), encoded by CHST2.
- 0.00053419 prot_Q9GZX3 [extracellular] + pmet_HMR_7476 [Golgi apparatus] -> keratan sulfate II (core 4-linked), biosynthesis, precursor 6 [Golgi apparatus] + PAP [Golgi apparatus]. (No4), encoded by CHST6.
- 0.00029869 prot_O43505 [extracellular] + pmet_HMR_7475 [Golgi apparatus] -> keratan sulfate II (core 4-linked), biosynthesis, precursor 5 [Golgi apparatus] + UDP [Golgi apparatus]. (No2), encoded by B4GAT1.
- 0.00029869 prot_Q67FW5 [extracellular] + pmet_HMR_7475 [Golgi apparatus] -> keratan sulfate II (core 4-linked), biosynthesis, precursor 5 [Golgi apparatus] + UDP [Golgi apparatus]. (No3), encoded by QTGAL.
- 0.00029869 prot_Q7Z7M8 [extracellular] + pmet_HMR_7475 [Golgi apparatus] -> keratan sulfate II (core 4-linked), biosynthesis, precursor 5 [Golgi apparatus] + UDP [Golgi apparatus]. (No4), encoded by B3GNT8.
- 0.0015694 prot_Q9Y2A9 [extracellular] + pmet_HMR_7475 [Golgi apparatus] -> keratan sulfate II (core 4-linked), biosynthesis, precursor 5 [Golgi apparatus] + UDP [Golgi apparatus]. (No5), encoded by B3GNT3.
- 5.4616e-08 prot_O60909 [extracellular] + pmet_HMR_7474 [Golgi apparatus] -> keratan sulfate II (core 4-linked), biosynthesis, precursor 4 [Golgi apparatus] + UDP [Golgi apparatus]. (No2), encoded by B4GALT2.
- 5.4616e-08 prot_O43286 [extracellular] + pmet_HMR_7474 [Golgi apparatus] -> keratan sulfate II (core 4-linked), biosynthesis, precursor 4 [Golgi apparatus] + UDP [Golgi apparatus]. (No3), encoded by B4GALT5.
- 5.4616e-08 prot_O60512 [extracellular] + pmet_HMR_7474 [Golgi apparatus] -> keratan sulfate II (core 4-linked), biosynthesis, precursor 4 [Golgi apparatus] + UDP [Golgi apparatus]. (No4), encoded by B4GALT3.
- 0.00029869 prot_O43505 [extracellular] + pmet_HMR_7473 [Golgi apparatus] -> keratan sulfate II (core 4-linked), biosynthesis, precursor 3 [Golgi apparatus] + UDP [Golgi apparatus]. (No2), encoded by B4GAT1.
- 0.00029869 prot_Q67FW5 [extracellular] + pmet_HMR_7473 [Golgi apparatus] -> keratan sulfate II (core 4-linked), biosynthesis, precursor 3 [Golgi apparatus] + UDP [Golgi apparatus]. (No3), encoded by QTGAL.
- 0.00029869 prot_Q7Z7M8 [extracellular] + pmet_HMR_7473 [Golgi apparatus] -> keratan sulfate II (core 4-linked), biosynthesis, precursor 3 [Golgi apparatus] + UDP [Golgi apparatus]. (No4), encoded by B3GNT8.
- 0.0015694 prot_Q9Y2A9 [extracellular] + pmet_HMR_7473 [Golgi apparatus] -> keratan sulfate II (core 4-linked), biosynthesis, precursor 3 [Golgi apparatus] + UDP [Golgi apparatus]. (No5), encoded by B3GNT3.
- 0.00047081 prot_Q11206 [extracellular] + pmet_HMR_7472 [Golgi apparatus] -> CMP [Golgi apparatus] + keratan sulfate II (core 4-linked), biosynthesis, precursor 2 [Golgi apparatus]. (No2), encoded by ST3GAL4.
- 8.6806e-06 prot_Q16842 [extracellular] + pmet_HMR_7472 [Golgi apparatus] -> CMP [Golgi apparatus] + keratan sulfate II (core 4-linked), biosynthesis, precursor 2 [Golgi apparatus]. (No3), encoded by ST3GAL2.
- 1.0923e-07 prot_O60909 [extracellular] + pmet_HMR_7471 [Golgi apparatus] -> keratan sulfate II (core 4-linked), biosynthesis, precursor 1 [Golgi apparatus] + 2 UDP [Golgi apparatus]. (No2), encoded by B4GALT2.
- 1.0923e-07 prot_O43286 [extracellular] + pmet_HMR_7471 [Golgi apparatus] -> keratan sulfate II (core 4-linked), biosynthesis, precursor 1 [Golgi apparatus] + 2 UDP [Golgi apparatus]. (No3), encoded by B4GALT5.
- 1.0923e-07 prot_O60512 [extracellular] + pmet_HMR_7471 [Golgi apparatus] -> keratan sulfate II (core 4-linked), biosynthesis, precursor 1 [Golgi apparatus] + 2 UDP [Golgi apparatus]. (No4), encoded by B4GALT3.